Pathway: Fatty acid degradation - Rhodococcus sp. p52
KEGG pathway rhq00071
Organism: Rhodococcus sp. p52 (Prokaryotes > Bacteria > Actinomycetota > Rhodococcus)
Projected from a reference pathway through KEGG orthologs, so not all of it need apply to this organism.
Only part of this genome's gene assignments is listed here.
Class: Metabolism > Lipid metabolism

## beta-Oxidation (module M00087, complete in this genome)
1) Palmitoyl-CoA => trans-Hexadec-2-enoyl-CoA. Palmitoyl-CoA + FAD <=> trans-Hexadec-2-enoyl-CoA + FADH2 (R01279, EC 1.3.3.6, 1.3.8.7, 1.3.8.8). Catalysed by acyl-CoA oxidase: IM25_01165; acyl-CoA dehydrogenase: IM25_00795, IM25_03585, IM25_03605, IM25_04025, IM25_04530, IM25_04785, IM25_05225, IM25_05970, IM25_07270, IM25_10125, IM25_21590; long-chain-acyl-CoA dehydrogenase: IM25_05525, IM25_15670.
2) trans-Hexadec-2-enoyl-CoA <=> (S)-3-Hydroxyhexadecanoyl-CoA. (S)-3-Hydroxyhexadecanoyl-CoA <=> trans-Hexadec-2-enoyl-CoA + H2O (R04738, EC 4.2.1.17). Catalysed by enoyl-CoA hydratase: IM25_13775, IM25_20955; 3-hydroxyacyl-CoA dehydrogenase / enoyl-CoA hydratase / 3-hydroxybutyryl-CoA epimerase: IM25_08045.
3) (S)-3-Hydroxyhexadecanoyl-CoA <=> 3-Oxopalmitoyl-CoA. (S)-3-Hydroxyhexadecanoyl-CoA + NAD+ <=> 3-Oxopalmitoyl-CoA + NADH + H+ (R04737, EC 1.1.1.35). Catalysed by 3-hydroxyacyl-CoA dehydrogenase: IM25_21175; 3-hydroxyacyl-CoA dehydrogenase / enoyl-CoA hydratase / 3-hydroxybutyryl-CoA epimerase: IM25_08045.
4) 3-Oxopalmitoyl-CoA <=> Tetradecanoyl-CoA + Acetyl-CoA. Tetradecanoyl-CoA + Acetyl-CoA <=> CoA + 3-Oxopalmitoyl-CoA (R03991, EC 2.3.1.16). Catalysed by acetyl-CoA acyltransferase: IM25_09000, IM25_09110, IM25_14575, IM25_05505, IM25_07250.
5) Tetradecanoyl-CoA => trans-Tetradec-2-enoyl-CoA. Tetradecanoyl-CoA + FAD <=> trans-Tetradec-2-enoyl-CoA + FADH2 (R03990, EC 1.3.3.6, 1.3.8.7, 1.3.8.8). Catalysed by acyl-CoA oxidase: IM25_01165; acyl-CoA dehydrogenase: IM25_00795, IM25_03585, IM25_03605, IM25_04025, IM25_04530, IM25_04785, IM25_05225, IM25_05970, IM25_07270, IM25_10125, IM25_21590; long-chain-acyl-CoA dehydrogenase: IM25_05525, IM25_15670.
6) trans-Tetradec-2-enoyl-CoA <=> (S)-3-Hydroxytetradecanoyl-CoA. (S)-3-Hydroxytetradecanoyl-CoA <=> trans-Tetradec-2-enoyl-CoA + H2O (R04740, EC 4.2.1.17). Catalysed by enoyl-CoA hydratase: IM25_13775, IM25_20955; 3-hydroxyacyl-CoA dehydrogenase / enoyl-CoA hydratase / 3-hydroxybutyryl-CoA epimerase: IM25_08045.
7) (S)-3-Hydroxytetradecanoyl-CoA <=> 3-Oxotetradecanoyl-CoA. (S)-3-Hydroxytetradecanoyl-CoA + NAD+ <=> 3-Oxotetradecanoyl-CoA + NADH (R04739, EC 1.1.1.35). Catalysed by 3-hydroxyacyl-CoA dehydrogenase: IM25_21175; 3-hydroxyacyl-CoA dehydrogenase / enoyl-CoA hydratase / 3-hydroxybutyryl-CoA epimerase: IM25_08045.
8) 3-Oxotetradecanoyl-CoA <=> Lauroyl-CoA + Acetyl-CoA. Lauroyl-CoA + Acetyl-CoA <=> CoA + 3-Oxotetradecanoyl-CoA (R03858, EC 2.3.1.16). Catalysed by acetyl-CoA acyltransferase: IM25_09000, IM25_09110, IM25_14575, IM25_05505, IM25_07250.
9) Lauroyl-CoA => 2-trans-Dodecenoyl-CoA. Lauroyl-CoA + FAD <=> 2-trans-Dodecenoyl-CoA + FADH2 (R03857, EC 1.3.3.6, 1.3.8.7, 1.3.8.8). Catalysed by acyl-CoA oxidase: IM25_01165; acyl-CoA dehydrogenase: IM25_00795, IM25_03585, IM25_03605, IM25_04025, IM25_04530, IM25_04785, IM25_05225, IM25_05970, IM25_07270, IM25_10125, IM25_21590; long-chain-acyl-CoA dehydrogenase: IM25_05525, IM25_15670.
10) 2-trans-Dodecenoyl-CoA <=> (S)-3-Hydroxydodecanoyl-CoA. (S)-3-Hydroxydodecanoyl-CoA <=> 2-trans-Dodecenoyl-CoA + H2O (R04170, EC 4.2.1.17). Catalysed by enoyl-CoA hydratase: IM25_13775, IM25_20955; 3-hydroxyacyl-CoA dehydrogenase / enoyl-CoA hydratase / 3-hydroxybutyryl-CoA epimerase: IM25_08045.
11) (S)-3-Hydroxydodecanoyl-CoA <=> 3-Oxododecanoyl-CoA. (S)-3-Hydroxydodecanoyl-CoA + NAD+ <=> 3-Oxododecanoyl-CoA + NADH + H+ (R04741, EC 1.1.1.35). Catalysed by 3-hydroxyacyl-CoA dehydrogenase: IM25_21175; 3-hydroxyacyl-CoA dehydrogenase / enoyl-CoA hydratase / 3-hydroxybutyryl-CoA epimerase: IM25_08045.
12) 3-Oxododecanoyl-CoA <=> Decanoyl-CoA + Acetyl-CoA. Decanoyl-CoA + Acetyl-CoA <=> CoA + 3-Oxododecanoyl-CoA (R04742, EC 2.3.1.16). Catalysed by acetyl-CoA acyltransferase: IM25_09000, IM25_09110, IM25_14575, IM25_05505, IM25_07250.
13) Decanoyl-CoA => trans-Dec-2-enoyl-CoA. Decanoyl-CoA + FAD <=> trans-Dec-2-enoyl-CoA + FADH2 (R04754, EC 1.3.3.6, 1.3.8.7, 1.3.8.8). Catalysed by acyl-CoA oxidase: IM25_01165; acyl-CoA dehydrogenase: IM25_00795, IM25_03585, IM25_03605, IM25_04025, IM25_04530, IM25_04785, IM25_05225, IM25_05970, IM25_07270, IM25_10125, IM25_21590; long-chain-acyl-CoA dehydrogenase: IM25_05525, IM25_15670.
14) trans-Dec-2-enoyl-CoA <=> (S)-Hydroxydecanoyl-CoA. (S)-Hydroxydecanoyl-CoA <=> trans-Dec-2-enoyl-CoA + H2O (R04744, EC 4.2.1.17). Catalysed by enoyl-CoA hydratase: IM25_13775, IM25_20955; 3-hydroxyacyl-CoA dehydrogenase / enoyl-CoA hydratase / 3-hydroxybutyryl-CoA epimerase: IM25_08045.
15) (S)-Hydroxydecanoyl-CoA <=> 3-Oxodecanoyl-CoA. (S)-Hydroxydecanoyl-CoA + NAD+ <=> 3-Oxodecanoyl-CoA + NADH + H+ (R04743, EC 1.1.1.35). Catalysed by 3-hydroxyacyl-CoA dehydrogenase: IM25_21175.
16) 3-Oxodecanoyl-CoA <=> Octanoyl-CoA + Acetyl-CoA. Octanoyl-CoA + Acetyl-CoA <=> CoA + 3-Oxodecanoyl-CoA (R03778, EC 2.3.1.16). Catalysed by acetyl-CoA acyltransferase: IM25_09000, IM25_09110, IM25_14575, IM25_05505, IM25_07250.
17) Octanoyl-CoA => trans-Oct-2-enoyl-CoA. Octanoyl-CoA + FAD <=> trans-Oct-2-enoyl-CoA + FADH2 (R03777, EC 1.3.3.6, 1.3.8.7, 1.3.8.8). Catalysed by acyl-CoA oxidase: IM25_01165; acyl-CoA dehydrogenase: IM25_00795, IM25_03585, IM25_03605, IM25_04025, IM25_04530, IM25_04785, IM25_05225, IM25_05970, IM25_07270, IM25_10125, IM25_21590; long-chain-acyl-CoA dehydrogenase: IM25_05525, IM25_15670.
18) trans-Oct-2-enoyl-CoA <=> (S)-3-Hydroxyoctanoyl-CoA. (S)-3-Hydroxyoctanoyl-CoA <=> trans-Oct-2-enoyl-CoA + H2O (R04746, EC 4.2.1.17). Catalysed by enoyl-CoA hydratase: IM25_13775, IM25_20955; 3-hydroxyacyl-CoA dehydrogenase / enoyl-CoA hydratase / 3-hydroxybutyryl-CoA epimerase: IM25_08045.
19) (S)-3-Hydroxyoctanoyl-CoA <=> 3-Oxooctanoyl-CoA. (S)-3-Hydroxyoctanoyl-CoA + NAD+ <=> 3-Oxooctanoyl-CoA + NADH + H+ (R04745, EC 1.1.1.35). Catalysed by 3-hydroxyacyl-CoA dehydrogenase: IM25_21175; 3-hydroxyacyl-CoA dehydrogenase / enoyl-CoA hydratase / 3-hydroxybutyryl-CoA epimerase: IM25_08045.
20) 3-Oxooctanoyl-CoA <=> Hexanoyl-CoA + Acetyl-CoA. Hexanoyl-CoA + Acetyl-CoA <=> CoA + 3-Oxooctanoyl-CoA (R04747, EC 2.3.1.16). Catalysed by acetyl-CoA acyltransferase: IM25_09000, IM25_09110, IM25_14575, IM25_05505, IM25_07250.
21) Hexanoyl-CoA => trans-Hex-2-enoyl-CoA. Hexanoyl-CoA + FAD <=> trans-Hex-2-enoyl-CoA + FADH2 (R04751, EC 1.3.3.6, 1.3.8.7, 1.3.8.8). Catalysed by acyl-CoA oxidase: IM25_01165; acyl-CoA dehydrogenase: IM25_00795, IM25_03585, IM25_03605, IM25_04025, IM25_04530, IM25_04785, IM25_05225, IM25_05970, IM25_07270, IM25_10125, IM25_21590; long-chain-acyl-CoA dehydrogenase: IM25_05525, IM25_15670.
22) trans-Hex-2-enoyl-CoA <=> (S)-Hydroxyhexanoyl-CoA. (S)-Hydroxyhexanoyl-CoA <=> trans-Hex-2-enoyl-CoA + H2O (R04749, EC 4.2.1.17). Catalysed by enoyl-CoA hydratase: IM25_13775, IM25_20955; 3-hydroxyacyl-CoA dehydrogenase / enoyl-CoA hydratase / 3-hydroxybutyryl-CoA epimerase: IM25_08045.
23) (S)-Hydroxyhexanoyl-CoA <=> 3-Oxohexanoyl-CoA. (S)-Hydroxyhexanoyl-CoA + NAD+ <=> 3-Oxohexanoyl-CoA + NADH + H+ (R04748, EC 1.1.1.35). Catalysed by 3-hydroxyacyl-CoA dehydrogenase: IM25_21175; 3-hydroxyacyl-CoA dehydrogenase / enoyl-CoA hydratase / 3-hydroxybutyryl-CoA epimerase: IM25_08045.
24) 3-Oxohexanoyl-CoA <=> Butanoyl-CoA + Acetyl-CoA. Acetyl-CoA + Butanoyl-CoA <=> CoA + 3-Oxohexanoyl-CoA (R01177, EC 2.3.1.16, 2.3.1.9). Catalysed by acetyl-CoA C-acetyltransferase: IM25_03185, IM25_04755, IM25_05480, IM25_08040, IM25_09000, IM25_09110, IM25_09155, IM25_11280, IM25_13550, IM25_14035, IM25_14575; acetyl-CoA acyltransferase: IM25_09000, IM25_09110, IM25_14575, IM25_05505, IM25_07250.
25) Butanoyl-CoA => Crotonoyl-CoA. Butanoyl-CoA + FAD <=> FADH2 + Crotonoyl-CoA (R01175, EC 1.3.3.6, 1.3.8.7). Catalysed by acyl-CoA oxidase: IM25_01165; acyl-CoA dehydrogenase: IM25_00795, IM25_03585, IM25_03605, IM25_04025, IM25_04530, IM25_04785, IM25_05225, IM25_05970, IM25_07270, IM25_10125, IM25_21590.
26) Crotonoyl-CoA <=> (S)-3-Hydroxybutanoyl-CoA. (S)-3-Hydroxybutanoyl-CoA <=> Crotonoyl-CoA + H2O (R03026, EC 4.2.1.17). Catalysed by enoyl-CoA hydratase: IM25_13775, IM25_20955; 3-hydroxyacyl-CoA dehydrogenase / enoyl-CoA hydratase / 3-hydroxybutyryl-CoA epimerase: IM25_08045.
27) (S)-3-Hydroxybutanoyl-CoA <=> Acetoacetyl-CoA. (S)-3-Hydroxybutanoyl-CoA + NAD+ <=> Acetoacetyl-CoA + NADH + H+ (R01975, EC 1.1.1.35). Catalysed by 3-hydroxyacyl-CoA dehydrogenase: IM25_21175; 3-hydroxyacyl-CoA dehydrogenase / enoyl-CoA hydratase / 3-hydroxybutyryl-CoA epimerase: IM25_08045.
28) Acetoacetyl-CoA <=> Acetyl-CoA. 2 Acetyl-CoA <=> CoA + Acetoacetyl-CoA (R00238, EC 2.3.1.16, 2.3.1.9). Catalysed by acetyl-CoA C-acetyltransferase: IM25_03185, IM25_04755, IM25_05480, IM25_08040, IM25_09000, IM25_09110, IM25_09155, IM25_11280, IM25_13550, IM25_14035, IM25_14575; acetyl-CoA acyltransferase: IM25_09000, IM25_09110, IM25_14575, IM25_05505, IM25_07250.

## Further reactions
Hexadecanoic acid <=> Palmitoyl-CoA. ATP + Hexadecanoic acid + CoA <=> AMP + Palmitoyl-CoA + Diphosphate (R01280, EC 6.2.1.3). Catalysed by long-chain-fatty-acid---CoA ligase: IM25_05195, IM25_05240, IM25_05495, IM25_06945, IM25_12565, IM25_12600, IM25_13575, IM25_21160.
(S)-3-Hydroxybutanoyl-CoA <=> (R)-3-Hydroxybutanoyl-CoA (R03276, EC 5.1.2.3). Catalysed by 3-hydroxyacyl-CoA dehydrogenase / enoyl-CoA hydratase / 3-hydroxybutyryl-CoA epimerase: IM25_08045.
Glutaryl-CoA => Crotonoyl-CoA. Glutaryl-CoA + FAD <=> FADH2 + Crotonoyl-CoA + CO2 (R02487, EC 1.3.8.6). Catalysed by glutaryl-CoA dehydrogenase: IM25_04660.
Primary alcohol <=> Aldehyde. Primary alcohol + NAD+ <=> Aldehyde + NADH + H+ (R00623, EC 1.1.1.1). Catalysed by S-(hydroxymethyl)glutathione dehydrogenase / alcohol dehydrogenase: IM25_20265; alcohol dehydrogenase, propanol-preferring: IM25_02915, IM25_08110.
Aldehyde <=> Fatty acid. Aldehyde + NAD+ + H2O <=> Fatty acid + NADH + H+ (R00631, EC 1.2.1.3). Catalysed by aldehyde dehydrogenase (NAD+): IM25_03275, IM25_09925, IM25_13530.
Fatty acid => omega-Hydroxy fatty acid. Fatty acid + Oxygen + 2 Reduced rubredoxin + 2 H+ <=> omega-Hydroxy fatty acid + 2 Oxidized rubredoxin + H2O (R01347, EC 1.14.15.3). Catalysed by alkane 1-monooxygenase: IM25_02605, IM25_21935.
Oxidized rubredoxin => Reduced rubredoxin. 2 Reduced rubredoxin + NAD+ + H+ <=> 2 Oxidized rubredoxin + NADH (R02000, EC 1.18.1.3). Catalysed by 3-phenylpropionate/trans-cinnamate dioxygenase ferredoxin reductase component: IM25_07970, IM25_14480, IM25_23285, IM25_24470.
Reduced rubredoxin + Alkane => Primary alcohol + Oxidized rubredoxin. Alkane + 2 Reduced rubredoxin + Oxygen + 2 H+ <=> 2 Oxidized rubredoxin + Primary alcohol + H2O (R02281, EC 1.14.15.3). Catalysed by alkane 1-monooxygenase: IM25_02605, IM25_21935.

## Modules complete in this genome
beta-Oxidation, acyl-CoA synthesis (M00086)
beta-Oxidation (M00087)
